A KEGG organism pathway
Organism: Nitratiruptor sp. YY08-10 (Prokaryotes > Bacteria > Campylobacterota > Nitratiruptor)
Projected from a reference pathway through KEGG orthologs, so not all of it need apply to this organism.
Only part of this genome's gene assignments is listed here.

[Genes]
* NitYY0810_C0438: alanine racemase [K01775; EC 5.1.1.1]
* NitYY0810_C0951: UDP-N-acetylmuramoyl-tripeptide--D-alanyl-D-alanine ligase [K01929; EC 6.3.2.10]

This pathway is Vancomycin resistance - Nitratiruptor sp. YY08-10.
KEGG pathway nih01502
Class: Human Diseases > Drug resistance: antimicrobial
